output (mishakula-group/BioEMMA_article): docosahexaenoate biosynthesis III (6-desaturase, mammals)
Organism: an organism or community that the file does not name
46 reactions and 9 genes.

1. Succinyl-CoA:acetyl-CoA C-acyltransferase (rxn00598_c0), EC 2.3.1.16
   CoA + 3-Oxoadipyl-CoA -> Acetyl-CoA + Succinyl-CoA  (cytosol)
   Genes: GJPNBCKF_00898 or GJPNBCKF_00947 or GJPNBCKF_01068 or GJPNBCKF_03123 or GJPNBCKF_03967

2. acetyl-CoA:propanoyl-CoA 2-C-acetyltransferase (rxn00676_c0), EC 2.3.1.16
   Acetyl-CoA + Propionyl-CoA <-> CoA + 2-Methylacetoacetyl-CoA  (cytosol)
   Genes: GJPNBCKF_00898 or GJPNBCKF_00947 or GJPNBCKF_01068 or GJPNBCKF_03123 or GJPNBCKF_03967

3. butanoyl-CoA:acetyl-CoA C-butanoyltransferase (rxn00874_c0), EC 2.3.1.16, 2.3.1.9
   Acetyl-CoA + Butyryl-CoA <-> CoA + 3-Oxohexanoyl-CoA  (cytosol)
   Genes: GJPNBCKF_00898 or GJPNBCKF_00947 or GJPNBCKF_01068 or GJPNBCKF_03123 or GJPNBCKF_03967

4. Octanoyl-CoA:acetyl-CoA C-acyltransferase (rxn02680_c0), EC 2.3.1.16
   Acetyl-CoA + Octanoyl-CoA <-> CoA + 3-Oxodecanoyl-CoA  (cytosol)
   Genes: GJPNBCKF_00898 or GJPNBCKF_00947 or GJPNBCKF_01068 or GJPNBCKF_03123 or GJPNBCKF_03967

5. myristoyl-CoA:acetylCoA C-myristoyltransferase (rxn02804_c0), EC 2.3.1.16
   Acetyl-CoA + Myristoyl-CoA <-> CoA + 3-Oxopalmitoyl-CoA  (cytosol)
   Genes: GJPNBCKF_00898 or GJPNBCKF_00947 or GJPNBCKF_01068 or GJPNBCKF_03123 or GJPNBCKF_03967

6. Decanoyl-CoA:acetyl-CoA C-acyltransferase (rxn03243_c0), EC 2.3.1.16
   Acetyl-CoA + Decanoyl-CoA <-> CoA + 3-Oxododecanoyl-CoA  (cytosol)
   Genes: GJPNBCKF_00898 or GJPNBCKF_00947 or GJPNBCKF_01068 or GJPNBCKF_03123 or GJPNBCKF_03967

7. Hexanoyl-CoA:acetyl-CoA C-acyltransferase (rxn03248_c0), EC 2.3.1.16
   Acetyl-CoA + Hexanoyl-CoA <-> CoA + 3-Oxooctanoyl-CoA  (cytosol)
   Genes: GJPNBCKF_00898 or GJPNBCKF_00947 or GJPNBCKF_01068 or GJPNBCKF_03123 or GJPNBCKF_03967

8. rxn03796 (rxn03796_c0), EC 2.3.1.16
   CoA + Benzoyl acetyl-CoA <-> H+ + Acetyl-CoA + Benzoyl-CoA  (cytosol)
   Genes: GJPNBCKF_00898 or GJPNBCKF_00947 or GJPNBCKF_01068 or GJPNBCKF_03123 or GJPNBCKF_03967

9. Acyl-CoA:acetyl-CoA C-acyltransferase (rxn05831_c0), EC 2.3.1.16
   Acetyl-CoA + Acyl-CoA <-> CoA + 3-Oxoacyl-CoA  (cytosol)
   Genes: GJPNBCKF_00898 or GJPNBCKF_00947 or GJPNBCKF_01068 or GJPNBCKF_03123 or GJPNBCKF_03967

10. Lauroyl-CoA:acetyl-CoA C-acyltransferase (rxn06510_c0), EC 2.3.1.16
   Acetyl-CoA + Lauroyl-CoA <-> CoA + 3-Oxotetradecanoyl-CoA  (cytosol)
   Genes: GJPNBCKF_00898 or GJPNBCKF_00947 or GJPNBCKF_01068 or GJPNBCKF_03123 or GJPNBCKF_03967

11. rxn07681 (rxn07681_c0), EC 2.3.1.16
   Acetyl-CoA + OPC6-CoA <-> CoA + 3-Oxo-OPC8-CoA  (cytosol)
   Genes: GJPNBCKF_00898 or GJPNBCKF_00947 or GJPNBCKF_01068 or GJPNBCKF_03123 or GJPNBCKF_03967

12. rxn07685 (rxn07685_c0), EC 2.3.1.16
   Acetyl-CoA + OPC4-CoA <-> CoA + 3-Oxo-OPC6-CoA  (cytosol)
   Genes: GJPNBCKF_00898 or GJPNBCKF_00947 or GJPNBCKF_01068 or GJPNBCKF_03123 or GJPNBCKF_03967

13. rxn07689 (rxn07689_c0), EC 2.3.1.16
   Acetyl-CoA + (+)-7-Isojasmonic acid CoA <-> CoA + 3-Oxo-OPC4-CoA  (cytosol)
   Genes: GJPNBCKF_00898 or GJPNBCKF_00947 or GJPNBCKF_01068 or GJPNBCKF_03123 or GJPNBCKF_03967

14. rxn07727 (rxn07727_c0), EC 2.3.1.16
   Acetyl-CoA + (4Z,7Z,10Z,13Z,16Z,19Z)-Docosahexaenoyl-CoA <-> CoA + (6Z,9Z,12Z,15Z,18Z,21Z)-3-Oxotetracosahexa-6,9,12,15,18,21-enoyl-CoA  (cytosol)
   Genes: GJPNBCKF_00898 or GJPNBCKF_00947 or GJPNBCKF_01068 or GJPNBCKF_03123 or GJPNBCKF_03967

15. rxn07743 (rxn07743_c0), EC 2.3.1.16
   Acetyl-CoA + (4Z,7Z,10Z,13Z,16Z)-Docosapentaenoyl-CoA <-> CoA + (6Z,9Z,12Z,15Z,18Z)-3-Oxotetracosapenta-6,9,12,15,18-enoyl-CoA  (cytosol)
   Genes: GJPNBCKF_00898 or GJPNBCKF_00947 or GJPNBCKF_01068 or GJPNBCKF_03123 or GJPNBCKF_03967

16. 7-methyl-3-oxo-6-octenoyl-CoA:acetyl-CoA C-acyltransferase (rxn07880_c0), EC 2.3.1.16
   CoA + 7-Methyl-3-oxo-6-octenoyl-CoA <-> Acetyl-CoA + 5-Methylhex-4-enoyl-CoA  (cytosol)
   Genes: GJPNBCKF_00898 or GJPNBCKF_00947 or GJPNBCKF_01068 or GJPNBCKF_03123 or GJPNBCKF_03967

17. 3-methylcrotonyl-CoA:acetyl-CoA C-acyltransferase (rxn07884_c0), EC 2.3.1.16
   CoA + 5-Methyl-3-oxo-4-hexenoyl-CoA <-> H+ + Acetyl-CoA + Dimethylacryloyl-CoA  (cytosol)
   Genes: GJPNBCKF_00898 or GJPNBCKF_00947 or GJPNBCKF_01068 or GJPNBCKF_03123 or GJPNBCKF_03967

18. 3-Hydroxyisopentyl-CoA hydro-lyase (rxn02888_c0), EC 4.2.1.17
   3-Hydroxyisovaleryl-CoA <-> H2O + H+ + Dimethylacryloyl-CoA  (cytosol)
   Genes: (GJPNBCKF_01067 or GJPNBCKF_03124) and (GJPNBCKF_03970 or GJPNBCKF_03971)

19. 3-Hydroxypropionyl-CoA hydro-lyase (rxn02181_c0), EC 4.2.1.17
   3-Hydroxypropanoyl-CoA <-> H2O + Acrylyl-CoA  (cytosol)
   Genes: (GJPNBCKF_01067 or GJPNBCKF_03124) and (GJPNBCKF_03970 or GJPNBCKF_03971)

20. (S)-3-Hydroxydodecanoyl-CoA hydro-lyase (rxn02911_c0), EC 4.2.1.17
   (S)-3-Hydroxydodecanoyl-CoA <-> H2O + (2E)-Dodecenoyl-CoA  (cytosol)
   Genes: (GJPNBCKF_01067 or GJPNBCKF_03124) and (GJPNBCKF_03970 or GJPNBCKF_03971)

21. (2S,3S)-3-Hydroxy-2-methylbutanoyl-CoA hydro-liase (rxn02934_c0), EC 4.2.1.17
   2-methyl-3-hydroxy-butyryl-CoA <-> H2O + Tiglyl-CoA  (cytosol)
   Genes: (GJPNBCKF_01067 or GJPNBCKF_03124) and (GJPNBCKF_03970 or GJPNBCKF_03971)

22. Enoyl-CoA-hydratase-1 (rxn13450_c0), EC 4.2.1.17
   H2O + H+ + Tiglyl-CoA <-> 3-Hydroxy-2-methyl-butyryl-CoA  (cytosol)
   Genes: (GJPNBCKF_01067 or GJPNBCKF_03124) and (GJPNBCKF_03970 or GJPNBCKF_03971)

23. (S)-3-Hydroxyisobutyryl-CoA hydro-lyase (rxn02949_c0), EC 4.2.1.17
   H2O + Methacrylyl-CoA <-> (S)-3-Hydroxyisobutyryl-CoA  (cytosol)
   Genes: (GJPNBCKF_01067 or GJPNBCKF_03124) and (GJPNBCKF_03970 or GJPNBCKF_03971)

24. (S)-3-Hydroxyhexadecanoyl-CoA hydro-lyase (rxn03240_c0), EC 4.2.1.17
   (S)-3-Hydroxyhexadecanoyl-CoA <-> H2O + (2E)-Hexadecenoyl-CoA  (cytosol)
   Genes: (GJPNBCKF_01067 or GJPNBCKF_03124) and (GJPNBCKF_03970 or GJPNBCKF_03971)

25. (S)-3-Hydroxytetradecanoyl-CoA hydro-lyase (rxn03241_c0), EC 4.2.1.17
   (S)-3-Hydroxytetradecanoyl-CoA <-> H2O + (2E)-Tetradecenoyl-CoA  (cytosol)
   Genes: (GJPNBCKF_01067 or GJPNBCKF_03124) and (GJPNBCKF_03970 or GJPNBCKF_03971)

26. (S)-Hydroxydecanoyl-CoA hydro-lyase (rxn03245_c0), EC 4.2.1.17
   (S)-Hydroxydecanoyl-CoA <-> H2O + (2E)-Decenoyl-CoA  (cytosol)
   Genes: (GJPNBCKF_01067 or GJPNBCKF_03124) and (GJPNBCKF_03970 or GJPNBCKF_03971)

27. (S)-Hydroxyoctanoyl-CoA hydro-lyase (rxn03247_c0), EC 4.2.1.17
   (S)-Hydroxyoctanoyl-CoA <-> H2O + (2E)-Octenoyl-CoA  (cytosol)
   Genes: (GJPNBCKF_01067 or GJPNBCKF_03124) and (GJPNBCKF_03970 or GJPNBCKF_03971)

28. (S)-Hydroxyhexanoyl-CoA hydro-lyase (rxn03250_c0), EC 4.2.1.17
   (S)-Hydroxyhexanoyl-CoA <-> H2O + (2E)-Hexenoyl-CoA  (cytosol)
   Genes: (GJPNBCKF_01067 or GJPNBCKF_03124) and (GJPNBCKF_03970 or GJPNBCKF_03971)

29. acetyl-CoA C-acyltransferase, putative / 3-ketoacyl-CoA thiolase, putative (rxn03288_c0), EC 2.3.1.16
   CoA + 3alpha,7alpha-Dihydroxy-5beta-24-oxocholestanoyl-CoA -> Propionyl-CoA + Chenodeoxyglycocholoyl-CoA  (cytosol)
   Genes: GJPNBCKF_00898 or GJPNBCKF_00947 or GJPNBCKF_01068 or GJPNBCKF_03123 or GJPNBCKF_03967

30. cis-2-Methyl-5-isopropylhexa-2,5-dienoyl-CoA hydro-lyase (rxn04274_c0), EC 4.2.1.17
   H2O + cis-2-Methyl-5-isopropylhexa-2,5-dienoyl-CoA <-> 3-Hydroxy-2,6-dimethyl-5-methylene-heptanoyl-CoA  (cytosol)
   Genes: (GJPNBCKF_01067 or GJPNBCKF_03124) and (GJPNBCKF_03970 or GJPNBCKF_03971)

31. trans-2-Methyl-5-isopropylhexa-2,5-dienoyl-CoA hydro-lyase (rxn04275_c0), EC 4.2.1.17
   H2O + trans-2-Methyl-5-isopropylhexa-2,5-dienoyl-CoA <-> 3-Hydroxy-2,6-dimethyl-5-methylene-heptanoyl-CoA  (cytosol)
   Genes: (GJPNBCKF_01067 or GJPNBCKF_03124) and (GJPNBCKF_03970 or GJPNBCKF_03971)

32. (3S)-3-hydroxyacyl-CoA hydro-lyase (rxn04751_c0), EC 4.2.1.17
   H2O + 5-Carboxy-2-pentenoyl-CoA <-> H+ + (3S)-3-Hydroxyadipyl-CoA  (cytosol)
   Genes: (GJPNBCKF_01067 or GJPNBCKF_03124) and (GJPNBCKF_03970 or GJPNBCKF_03971)

33. (3S)-3-Hydroxyacyl-CoA hydro-lyase (rxn06216_c0), EC 4.2.1.17
   (S)-3-Hydroxyacyl-CoA <-> H2O + trans-2-Enoyl-CoA  (cytosol)
   Genes: (GJPNBCKF_01067 or GJPNBCKF_03124) and (GJPNBCKF_03970 or GJPNBCKF_03971)

34. (3R)-3-Hydroxyacyl-CoA hydro-lyase (rxn06347_c0), EC 4.2.1.17
   (R)-3-Hydroxyacyl-CoA <-> H2O + cis-2,3-Dehydroacyl-CoA  (cytosol)
   Genes: (GJPNBCKF_01067 or GJPNBCKF_03124) and (GJPNBCKF_03970 or GJPNBCKF_03971)

35. rxn07679 (rxn07679_c0), EC 4.2.1.17
   3-Hydroxy-OPC8-CoA <-> H2O + trans-2-Enoyl-OPC8-CoA  (cytosol)
   Genes: (GJPNBCKF_01067 or GJPNBCKF_03124) and (GJPNBCKF_03970 or GJPNBCKF_03971)

36. rxn07683 (rxn07683_c0), EC 4.2.1.17
   3-Hydroxy-OPC6-CoA <-> H2O + trans-2-Enoyl-OPC6-CoA  (cytosol)
   Genes: (GJPNBCKF_01067 or GJPNBCKF_03124) and (GJPNBCKF_03970 or GJPNBCKF_03971)

37. rxn07687 (rxn07687_c0), EC 4.2.1.17
   3-Hydroxy-OPC4-CoA <-> H2O + trans-2-Enoyl-OPC4-CoA  (cytosol)
   Genes: (GJPNBCKF_01067 or GJPNBCKF_03124) and (GJPNBCKF_03970 or GJPNBCKF_03971)

38. 3-hydroxy-5-methylhex-4-enoyl-CoA hydro-lyase (rxn07882_c0), EC 4.2.1.17
   H2O + (2E)-5-Methylhexa-2,4-dienoyl-CoA <-> 3-Hydroxy-5-methylhex-4-enoyl-CoA  (cytosol)
   Genes: (GJPNBCKF_01067 or GJPNBCKF_03124) and (GJPNBCKF_03970 or GJPNBCKF_03971)

39. 3-hydroxyacyl-CoA dehydratase (3-hydroxyoctadecanoyl-CoA) (rxn08413_c0), EC 4.2.1.17
   (S)-3-Hydroxyoctadecanoyl-CoA <-> H2O + (2E)-Octadecenoyl-CoA  (cytosol)
   Genes: (GJPNBCKF_01067 or GJPNBCKF_03124) and (GJPNBCKF_03970 or GJPNBCKF_03971)

40. 3-ketoacyl-CoA thiolase (rxn08767_c0), EC 2.3.1.16
   CoA + 3-Oxostearoyl-CoA -> H+ + Acetyl-CoA + Palmitoyl-CoA  (cytosol)
   Genes: GJPNBCKF_00898 or GJPNBCKF_00947 or GJPNBCKF_01068 or GJPNBCKF_03123 or GJPNBCKF_03967

41. acyl-CoA oxidase (hexadecanoyl-CoA), peroxisomal (rxn09476_c0), EC 1.3.3.6
   O2 + Palmitoyl-CoA -> H2O2 + (2E)-Hexadecenoyl-CoA  (cytosol)

42. acyl-CoA oxidase (octadecanoyl-CoA), peroxisomal (rxn09475_c0), EC 1.3.3.6
   H+ + O2 + strcoa -> H2O2 + (2E)-Octadecenoyl-CoA  (cytosol)

43. acyl-CoA oxidase (rxn09477_c0), EC 1.3.3.6
   O2 + Myristoyl-CoA -> H2O2 + (2E)-Tetradecenoyl-CoA  (cytosol)

44. acyl-CoA oxidase (dodecanoyl-CoA), peroxisomal (rxn09478_c0), EC 1.3.3.6
   O2 + Lauroyl-CoA -> H2O2 + (2E)-Dodecenoyl-CoA  (cytosol)

45. acyl-CoA oxidase (decanoyl-CoA), peroxisomal (rxn09479_c0), EC 1.3.3.6
   O2 + Decanoyl-CoA -> H2O2 + (2E)-Decenoyl-CoA  (cytosol)

46. Enoyl-CoA hydratase (rxn11152_c0), EC 4.2.1.17
   H2O + H+ + Methacrylyl-CoA <-> 3-Hydroxyisobutyryl-CoA  (cytosol)
   Genes: (GJPNBCKF_01067 or GJPNBCKF_03124) and (GJPNBCKF_03970 or GJPNBCKF_03971)